Retinol metabolism in Lacticaseibacillus rhamnosus
Subsystem of Lactobacillus rhamnosus LMS2-1 (Tjmoutinho/Lactobacillus), a genome-scale metabolic model of Lacticaseibacillus rhamnosus. It holds 4 reactions and 3 genes.
The model file names no subsystems; reactions are grouped by the subsystem or pathway that their identifiers have in BiGG, VMH, KEGG or MetaCyc, so a group may be only a fragment of its pathway.

1. Palmitoyl-CoA:retinol O-acyltransferase (rxn01701_c), EC 2.3.1.76
   Palmitoyl-CoA + Retinol <=> CoA + Retinol palmitate  (cytosol)
   Genes: 525361_._3_._peg_._920

2. Acyl-CoA:retinol O-acyltransferase (rxn06160_c), EC 2.3.1.76
   Retinol + Acyl-CoA <=> CoA + H+ + Retinyl ester  (cytosol)
   Genes: 525361_._3_._peg_._920

3. Retinol:NAD+ oxidoreductase (rxn01530_c), EC 1.1.1.1, 1.1.1.105
   NAD + Retinol <=> NADH + H+ + Retinal  (cytosol)
   Genes: 525361_._3_._peg_._1177 or 525361_._3_._peg_._1869

4. Palmitoyl-CoA:retinol O-acyltransferase (rxn11892_c), EC 2.3.1.76
   Palmitoyl-CoA + 11-cis-Retinol <=> CoA + 11-cis-Retinyl palmitate  (cytosol)
   Genes: 525361_._3_._peg_._920